Metabolic pathways - Moraxella sp. FZFQ2102 (part 2 of 6)
KEGG pathway mora01100
Organism: Moraxella sp. FZFQ2102 (Prokaryotes > Bacteria > other Gammaproteobacteria > Moraxella)
Genes are placed on KEGG's reference pathway by orthology. The organism may not use every step.

Methylcitrate cycle (module M00982, complete in this genome):
Step 5: (2S,3R)-3-Hydroxybutane-1,2,3-tricarboxylate <=> Succinate. (2S,3R)-3-Hydroxybutane-1,2,3-tricarboxylate <=> Pyruvate + Succinate (R00409, EC 4.1.3.30). Catalysed by isocitrate/methylisocitrate lyase: NGM44_07295; methylisocitrate lyase: prpB (NGM44_05285).
Step 6: Succinate <=> Fumarate. Reaction R02164 (sdhA, NGM44_06125, sdhC, sdhD), as in step 8 of module M00009.
Step 7: Fumarate <=> (S)-Malate. Reaction R01082 (NGM44_04420), as in step 9 of module M00009.
Step 8: (S)-Malate <=> Oxaloacetate. Reaction R00342 (NGM44_07815), as in step 10 of module M00009. Alternatively: Reaction R00361 (mqo), as in step 10 of module M00009.

Deoxyribonucleotide biosynthesis, ADP/GDP/CDP/UDP => dATP/dGTP/dCTP/dUTP (module M00053, complete in this genome):
Step 1: ADP <=> dADP. dADP + Thioredoxin disulfide + H2O <=> Thioredoxin + ADP (R02017, EC 1.17.4.1). Catalysed by ribonucleoside-diphosphate reductase alpha chain: nrdA (NGM44_09710); ribonucleoside-diphosphate reductase beta chain: nrdB (NGM44_01415).
Step 2: dADP <=> dATP. ATP + dADP <=> ADP + dATP (R01137, EC 2.7.4.6). Catalysed by nucleoside-diphosphate kinase: ndk (NGM44_01735).
Step 3: New starting compound: GDP <=> dGDP. dGDP + Thioredoxin disulfide + H2O <=> GDP + Thioredoxin (R02019, EC 1.17.4.1). Catalysed by ribonucleoside-diphosphate reductase alpha chain: nrdA; ribonucleoside-diphosphate reductase beta chain: nrdB.
Step 4: dGDP <=> dGTP. ATP + dGDP <=> ADP + dGTP (R01857, EC 2.7.4.6). Catalysed by nucleoside-diphosphate kinase: ndk.
Step 5: New starting compound: CDP <=> dCDP. dCDP + Thioredoxin disulfide + H2O <=> Thioredoxin + CDP (R02024, EC 1.17.4.1). Catalysed by ribonucleoside-diphosphate reductase alpha chain: nrdA; ribonucleoside-diphosphate reductase beta chain: nrdB.
Step 6: dCDP <=> dCTP. ATP + dCDP <=> ADP + dCTP (R02326, EC 2.7.4.6). Catalysed by nucleoside-diphosphate kinase: ndk.
Step 7: New starting compound: UDP <=> dUDP. dUDP + Thioredoxin disulfide + H2O <=> Thioredoxin + UDP (R02018, EC 1.17.4.1). Catalysed by ribonucleoside-diphosphate reductase alpha chain: nrdA; ribonucleoside-diphosphate reductase beta chain: nrdB.
Step 8: dUDP <=> dUTP. ATP + dUDP <=> ADP + dUTP (R02331, EC 2.7.4.6). Catalysed by nucleoside-diphosphate kinase: ndk.

Siroheme biosynthesis, glutamyl-tRNA => siroheme (module M00846, complete in this genome):
Step 1: L-Glutamyl-tRNA(Glu) <=> (S)-4-Amino-5-oxopentanoate. Reaction R04109 (hemA), as in step 2 of module M00121.
Step 2: (S)-4-Amino-5-oxopentanoate <=> 5-Aminolevulinate. Reaction R02272 (hemL), as in step 3 of module M00121.
Step 3: 5-Aminolevulinate <=> Porphobilinogen. Reaction R00036 (hemB), as in step 4 of module M00121.
Step 4: Porphobilinogen <=> Hydroxymethylbilane. Reaction R00084 (hemC), as in step 5 of module M00121.
Step 5: Hydroxymethylbilane <=> Uroporphyrinogen III. Reaction R03165 (NGM44_06170), as in step 6 of module M00121.
Step 6: Uroporphyrinogen III <=> Precorrin 2. 2 S-Adenosyl-L-methionine + Uroporphyrinogen III <=> 2 S-Adenosyl-L-homocysteine + Precorrin 2 (R03194, EC 2.1.1.107). Catalysed by uroporphyrin-III C-methyltransferase / precorrin-2 dehydrogenase / sirohydrochlorin ferrochelatase: cysG (NGM44_01230).
Step 7: Precorrin 2 <=> Sirohydrochlorin. Precorrin 2 + NAD+ <=> Sirohydrochlorin + NADH + H+ (R03947, EC 1.3.1.76). Catalysed by uroporphyrin-III C-methyltransferase / precorrin-2 dehydrogenase / sirohydrochlorin ferrochelatase: cysG.
Step 8: Sirohydrochlorin <=> Siroheme. Siroheme + 2 H+ <=> Fe2+ + Sirohydrochlorin (R02864, EC 4.99.1.4). Catalysed by uroporphyrin-III C-methyltransferase / precorrin-2 dehydrogenase / sirohydrochlorin ferrochelatase: cysG.

PreQ1 biosynthesis, GTP => 7-Aminomethyl-7-deazaguanine (module M00988, complete in this genome):
Step 1: GTP <=> Formamidopyrimidine nucleoside triphosphate. GTP + H2O <=> Formamidopyrimidine nucleoside triphosphate (R00428, EC 3.5.4.16). Catalysed by GTP cyclohydrolase IA: folE (NGM44_00940).
Step 2: Formamidopyrimidine nucleoside triphosphate <=> 2,5-Diaminopyrimidine nucleoside triphosphate. Formamidopyrimidine nucleoside triphosphate + H2O <=> 2,5-Diaminopyrimidine nucleoside triphosphate + Formate (R05046, EC 3.5.4.16). Catalysed by GTP cyclohydrolase IA: folE.
Step 3: 2,5-Diaminopyrimidine nucleoside triphosphate <=> 2,5-Diamino-6-(5'-triphosphoryl-3',4'-trihydroxy-2'-oxopentyl)-amino-4-oxopyrimidine (R05048, EC 3.5.4.16). Catalysed by GTP cyclohydrolase IA: folE.
Step 4: 2,5-Diamino-6-(5'-triphosphoryl-3',4'-trihydroxy-2'-oxopentyl)-amino-4-oxopyrimidine <=> 7,8-Dihydroneopterin 3'-triphosphate. 7,8-Dihydroneopterin 3'-triphosphate + H2O <=> 2,5-Diamino-6-(5'-triphosphoryl-3',4'-trihydroxy-2'-oxopentyl)-amino-4-oxopyrimidine (R04639, EC 3.5.4.16). Catalysed by GTP cyclohydrolase IA: folE.
Step 5: 7,8-Dihydroneopterin 3'-triphosphate <=> 6-Carboxy-5,6,7,8-tetrahydropterin. 7,8-Dihydroneopterin 3'-triphosphate + H2O <=> 6-Carboxy-5,6,7,8-tetrahydropterin + Acetaldehyde + Triphosphate (R09959, EC 4.1.2.50). Catalysed by 6-pyruvoyltetrahydropterin/6-carboxytetrahydropterin synthase: NGM44_10035.
Step 6: 6-Carboxy-5,6,7,8-tetrahydropterin <=> 7-Carboxy-7-carbaguanine. 6-Carboxy-5,6,7,8-tetrahydropterin <=> 7-Carboxy-7-carbaguanine + Ammonia (R10002, EC 4.3.99.3). Catalysed by 7-carboxy-7-deazaguanine synthase: queE (NGM44_02495).
Step 7: 7-Carboxy-7-carbaguanine <=> 7-Cyano-7-carbaguanine. 2 ATP + Ammonia + 7-Carboxy-7-carbaguanine <=> 2 AMP + 2 Diphosphate + 7-Cyano-7-carbaguanine (R09978, EC 6.3.4.20). Catalysed by 7-cyano-7-deazaguanine synthase: queC (NGM44_09825).
Step 8: 7-Cyano-7-carbaguanine <=> 7-Aminomethyl-7-carbaguanine. 7-Aminomethyl-7-carbaguanine + 2 NADP+ <=> 7-Cyano-7-carbaguanine + 2 NADPH + 2 H+ (R07605, EC 1.7.1.13). Catalysed by 7-cyano-7-deazaguanine reductase: queF (NGM44_08030).

Shikimate pathway, phosphoenolpyruvate + erythrose-4P => chorismate (module M00022, complete in this genome):
Step 1: Phosphoenolpyruvate + D-Erythrose 4-phosphate <=> 2-Dehydro-3-deoxy-D-arabino-heptonate 7-phosphate. Phosphoenolpyruvate + D-Erythrose 4-phosphate + H2O <=> 2-Dehydro-3-deoxy-D-arabino-heptonate 7-phosphate + Orthophosphate (R01826, EC 2.5.1.54). Catalysed by 3-deoxy-7-phosphoheptulonate synthase: NGM44_09205.
Step 2: 2-Dehydro-3-deoxy-D-arabino-heptonate 7-phosphate <=> 3-Dehydroquinate. 2-Dehydro-3-deoxy-D-arabino-heptonate 7-phosphate <=> 3-Dehydroquinate + Orthophosphate (R03083, EC 4.2.3.4). Catalysed by 3-dehydroquinate synthase: aroB (NGM44_07990).
Step 3: 3-Dehydroquinate <=> 3-Dehydroshikimate. 3-Dehydroquinate <=> 3-Dehydroshikimate + H2O (R03084, EC 4.2.1.10). Catalysed by 3-dehydroquinate dehydratase II: aroQ (NGM44_00840).
Step 4: 3-Dehydroshikimate <=> Shikimate. Shikimate + NADP+ <=> 3-Dehydroshikimate + NADPH + H+ (R02413, EC 1.1.1.25). Catalysed by shikimate dehydrogenase: aroE (NGM44_05765).
Step 5: Shikimate <=> Shikimate 3-phosphate. ATP + Shikimate <=> ADP + Shikimate 3-phosphate (R02412, EC 2.7.1.71). Catalysed by shikimate kinase: NGM44_07985.
Step 6: Shikimate 3-phosphate <=> 5-O-(1-Carboxyvinyl)-3-phosphoshikimate. Phosphoenolpyruvate + Shikimate 3-phosphate <=> Orthophosphate + 5-O-(1-Carboxyvinyl)-3-phosphoshikimate (R03460, EC 2.5.1.19). Catalysed by cyclohexadieny/prephenate dehydrogenase / 3-phosphoshikimate 1-carboxyvinyltransferase: NGM44_00345.
Step 7: 5-O-(1-Carboxyvinyl)-3-phosphoshikimate <=> Chorismate. 5-O-(1-Carboxyvinyl)-3-phosphoshikimate <=> Chorismate + Orthophosphate (R01714, EC 4.2.3.5). Catalysed by chorismate synthase: aroC (NGM44_09330).

UDP-MurNAc biosynthesis, Fru-6P => UDP-MurNAc (module M00995, complete in this genome):
Step 1: D-Fructose 6-phosphate <=> D-Glucosamine 6-phosphate. L-Glutamine + D-Fructose 6-phosphate <=> L-Glutamate + D-Glucosamine 6-phosphate (R00768, EC 2.6.1.16). Catalysed by glutamine---fructose-6-phosphate transaminase (isomerizing): glmS (NGM44_06050).
Step 2: D-Glucosamine 6-phosphate <=> alpha-D-Glucosamine 1-phosphate. alpha-D-Glucosamine 1-phosphate <=> D-Glucosamine 6-phosphate (R02060, EC 5.4.2.10). Catalysed by phosphoglucosamine mutase: glmM (NGM44_09695).
Step 3: alpha-D-Glucosamine 1-phosphate <=> N-Acetyl-alpha-D-glucosamine 1-phosphate. Acetyl-CoA + alpha-D-Glucosamine 1-phosphate <=> CoA + N-Acetyl-alpha-D-glucosamine 1-phosphate (R05332, EC 2.3.1.157). Catalysed by bifunctional UDP-N-acetylglucosamine pyrophosphorylase / glucosamine-1-phosphate N-acetyltransferase: glmU (NGM44_03410).
Step 4: N-Acetyl-alpha-D-glucosamine 1-phosphate <=> UDP-N-acetyl-alpha-D-glucosamine. UTP + N-Acetyl-alpha-D-glucosamine 1-phosphate <=> Diphosphate + UDP-N-acetyl-alpha-D-glucosamine (R00416, EC 2.7.7.23). Catalysed by bifunctional UDP-N-acetylglucosamine pyrophosphorylase / glucosamine-1-phosphate N-acetyltransferase: glmU.
Step 5: UDP-N-acetyl-alpha-D-glucosamine <=> UDP-N-acetyl-3-(1-carboxyvinyl)-D-glucosamine. Phosphoenolpyruvate + UDP-N-acetyl-alpha-D-glucosamine <=> UDP-N-acetyl-3-(1-carboxyvinyl)-D-glucosamine + Orthophosphate (R00660, EC 2.5.1.7). Catalysed by UDP-N-acetylglucosamine 1-carboxyvinyltransferase: murA (NGM44_04440).
Step 6: UDP-N-acetyl-3-(1-carboxyvinyl)-D-glucosamine <=> UDP-N-acetylmuramate. UDP-N-acetylmuramate + NAD+ <=> UDP-N-acetyl-3-(1-carboxyvinyl)-D-glucosamine + NADH + H+ (R03191, EC 1.3.1.98). Catalysed by UDP-N-acetylmuramate dehydrogenase: murB (NGM44_02150). Alternatively: UDP-N-acetylmuramate + NADP+ <=> UDP-N-acetyl-3-(1-carboxyvinyl)-D-glucosamine + NADPH + H+ (R03192, EC 1.3.1.98). Catalysed by UDP-N-acetylmuramate dehydrogenase: murB.

Tryptophan biosynthesis, chorismate => tryptophan (module M00023, complete in this genome):
Step 1: Chorismate <=> Anthranilate. Chorismate + Ammonia <=> Anthranilate + Pyruvate + H2O (R00985, EC 4.1.3.27). Catalysed by anthranilate synthase component I: NGM44_03515; anthranilate synthase component II: NGM44_09755. Alternatively: Chorismate + L-Glutamine <=> Anthranilate + Pyruvate + L-Glutamate (R00986, EC 4.1.3.27). Catalysed by anthranilate synthase component I: NGM44_03515; anthranilate synthase component II: NGM44_09755.
Step 2: Anthranilate <=> N-(5-Phospho-D-ribosyl)anthranilate. N-(5-Phospho-D-ribosyl)anthranilate + Diphosphate <=> Anthranilate + 5-Phospho-alpha-D-ribose 1-diphosphate (R01073, EC 2.4.2.18). Catalysed by anthranilate phosphoribosyltransferase: trpD (NGM44_09750).
Step 3: N-(5-Phospho-D-ribosyl)anthranilate <=> 1-(2-Carboxyphenylamino)-1-deoxy-D-ribulose 5-phosphate (R03509, EC 5.3.1.24). Catalysed by phosphoribosylanthranilate isomerase: NGM44_08155.
Step 4: 1-(2-Carboxyphenylamino)-1-deoxy-D-ribulose 5-phosphate <=> Indoleglycerol phosphate. 1-(2-Carboxyphenylamino)-1-deoxy-D-ribulose 5-phosphate <=> Indoleglycerol phosphate + CO2 + H2O (R03508, EC 4.1.1.48). Catalysed by indole-3-glycerol phosphate synthase: trpC (NGM44_09745).
Step 5: Indoleglycerol phosphate <=> L-Tryptophan. L-Serine + Indoleglycerol phosphate <=> L-Tryptophan + D-Glyceraldehyde 3-phosphate + H2O (R02722, EC 4.2.1.20). Catalysed by tryptophan synthase alpha chain: trpA (NGM44_08170); tryptophan synthase beta chain: trpB (NGM44_04980), trpB (NGM44_08165).

Glyoxylate cycle (module M00012, complete in this genome):
Step 1: Acetyl-CoA + Oxaloacetate <=> Citrate. Reaction R00351 (gltA, prpC), as in step 1 of module M00009.
Step 2: Citrate <=> cis-Aconitate. Reaction R01325 (NGM44_07585), as in step 2 of module M00009.
Step 3: cis-Aconitate <=> Isocitrate. Reaction R01900 (NGM44_07585), as in step 2 of module M00009.
Step 4: Isocitrate <=> Glyoxylate. Isocitrate <=> Succinate + Glyoxylate (R00479, EC 4.1.3.1). Catalysed by isocitrate/methylisocitrate lyase: NGM44_07295.
Step 5: Acetyl-CoA + Glyoxylate <=> (S)-Malate. (S)-Malate + CoA <=> Acetyl-CoA + H2O + Glyoxylate (R00472, EC 2.3.3.9). Catalysed by malate synthase: NGM44_07300.
Step 6: (S)-Malate <=> Oxaloacetate. Reaction R00342 (NGM44_07815), as in step 10 of module M00009.

Threonine biosynthesis, aspartate => homoserine => threonine (module M00018, complete in this genome):
Step 1: L-Aspartate <=> 4-Phospho-L-aspartate. Reaction R00480 (NGM44_01055), as in step 1 of module M00016.
Step 2: 4-Phospho-L-aspartate <=> L-Aspartate 4-semialdehyde. Reaction R02291 (asd), as in step 2 of module M00016.
Step 3: L-Aspartate 4-semialdehyde <=> L-Homoserine. L-Homoserine + NAD+ <=> L-Aspartate 4-semialdehyde + NADH + H+ (R01773, EC 1.1.1.3). Catalysed by homoserine dehydrogenase: NGM44_08570. Alternatively: L-Homoserine + NADP+ <=> L-Aspartate 4-semialdehyde + NADPH + H+ (R01775, EC 1.1.1.3). Catalysed by homoserine dehydrogenase: NGM44_08570.
Step 4: L-Homoserine <=> O-Phospho-L-homoserine. ATP + L-Homoserine <=> ADP + O-Phospho-L-homoserine (R01771, EC 2.7.1.39). Catalysed by homoserine kinase type II: NGM44_03370.
Step 5: O-Phospho-L-homoserine <=> L-Threonine. O-Phospho-L-homoserine + H2O <=> L-Threonine + Orthophosphate (R01466, EC 4.2.3.1). Catalysed by threonine synthase: thrC (NGM44_05525).

Pyrimidine deoxyribonucleotide biosynthesis, UDP => dTTP (module M00938, complete in this genome):
Step 1: UDP <=> dUDP. Reaction R02018 (nrdA, nrdB), as in step 7 of module M00053.
Step 2: dUDP <=> dUTP. Reaction R02331 (ndk), as in step 8 of module M00053.
Step 3: dUTP <=> dUMP. dUTP + H2O <=> dUMP + Diphosphate (R02100, EC 3.6.1.23). Catalysed by dUTP diphosphatase: dut (NGM44_02200).
Step 4: dUMP <=> dTMP. dUMP + 5,10-Methylenetetrahydrofolate <=> Dihydrofolate + dTMP (R02101, EC 2.1.1.45). Catalysed by thymidylate synthase: NGM44_07840.
Step 5: dTMP <=> dTDP. ATP + dTMP <=> ADP + dTDP (R02094, EC 2.7.4.9). Catalysed by dTMP kinase: tmk (NGM44_05785).
Step 6: dTDP <=> dTTP. ATP + dTDP <=> ADP + dTTP (R02093, EC 2.7.4.6). Catalysed by nucleoside-diphosphate kinase: ndk.

Ornithine biosynthesis, glutamate => ornithine (module M00028, complete in this genome):
Step 1: L-Glutamate <=> N-Acetyl-L-glutamate. Acetyl-CoA + L-Glutamate <=> CoA + N-Acetyl-L-glutamate (R00259, EC 2.3.1.1). Catalysed by glutamate N-acetyltransferase / amino-acid N-acetyltransferase: argJ (NGM44_10680); amino-acid N-acetyltransferase: argA (NGM44_06200).
Step 2: N-Acetyl-L-glutamate <=> N-Acetyl-L-glutamate 5-phosphate. ATP + N-Acetyl-L-glutamate <=> ADP + N-Acetyl-L-glutamate 5-phosphate (R02649, EC 2.7.2.8). Catalysed by acetylglutamate kinase: argB (NGM44_02205).
Step 3: N-Acetyl-L-glutamate 5-phosphate <=> N-Acetyl-L-glutamate 5-semialdehyde. N-Acetyl-L-glutamate 5-semialdehyde + Orthophosphate + NADP+ <=> N-Acetyl-L-glutamate 5-phosphate + NADPH + H+ (R03443, EC 1.2.1.38). Catalysed by N-acetyl-gamma-glutamyl-phosphate reductase: argC (NGM44_09055).
Step 4: N-Acetyl-L-glutamate 5-semialdehyde <=> N-Acetylornithine. N-Acetylornithine + 2-Oxoglutarate <=> N-Acetyl-L-glutamate 5-semialdehyde + L-Glutamate (R02283, EC 2.6.1.11). Catalysed by acetylornithine/N-succinyldiaminopimelate aminotransferase: NGM44_10820.
Step 5: N-Acetylornithine <=> L-Ornithine. N-Acetylornithine + L-Glutamate <=> L-Ornithine + N-Acetyl-L-glutamate (R02282, EC 2.3.1.35). Catalysed by glutamate N-acetyltransferase / amino-acid N-acetyltransferase: argJ.

Guanine ribonucleotide biosynthesis, IMP => GDP,GTP (module M00050, complete in this genome):
Step 1: IMP <=> Xanthosine 5'-phosphate. IMP + NAD+ + H2O <=> Xanthosine 5'-phosphate + NADH + H+ (R01130, EC 1.1.1.205). Catalysed by IMP dehydrogenase: guaB (NGM44_08585).
Step 2: Xanthosine 5'-phosphate <=> GMP. ATP + Xanthosine 5'-phosphate + Ammonia <=> AMP + Diphosphate + GMP (R01230, EC 6.3.5.2). Catalysed by GMP synthase (glutamine-hydrolysing): guaA (NGM44_05450). Alternatively: ATP + Xanthosine 5'-phosphate + L-Glutamine + H2O <=> AMP + Diphosphate + GMP + L-Glutamate (R01231, EC 6.3.5.2). Catalysed by GMP synthase (glutamine-hydrolysing): guaA.
Step 3: GMP <=> GDP. ATP + GMP <=> ADP + GDP (R00332, EC 2.7.4.8). Catalysed by guanylate kinase: gmk (NGM44_07765).
Step 4: GDP <=> GTP. ATP + GDP <=> ADP + GTP (R00330, EC 2.7.4.6). Catalysed by nucleoside-diphosphate kinase: ndk.

Pyrimidine ribonucleotide biosynthesis, UMP => UDP/UTP,CDP/CTP (module M00052, complete in this genome):
Step 1: UMP <=> UDP. ATP + UMP <=> ADP + UDP (R00158, EC 2.7.4.22). Catalysed by uridylate kinase: pyrH (NGM44_08985).
Step 2: UDP <=> UTP. ATP + UDP <=> ADP + UTP (R00156, EC 2.7.4.6). Catalysed by nucleoside-diphosphate kinase: ndk.
Step 3: UTP <=> CTP. ATP + UTP + Ammonia <=> ADP + Orthophosphate + CTP (R00571, EC 6.3.4.2). Catalysed by CTP synthase: NGM44_08695. Alternatively: ATP + UTP + L-Glutamine + H2O <=> ADP + Orthophosphate + CTP + L-Glutamate (R00573, EC 6.3.4.2). Catalysed by CTP synthase: NGM44_08695.
Step 4: CTP <=> CDP. ATP + CDP <=> ADP + CTP (R00570, EC 2.7.4.6). Catalysed by nucleoside-diphosphate kinase: ndk.

NAD biosynthesis, aspartate => quinolinate => NAD (module M00115, complete in this genome):
Step 1: L-Aspartate <=> Iminoaspartate. L-Aspartate + Oxygen <=> Iminoaspartate + Hydrogen peroxide (R00481, EC 1.4.3.16). Catalysed by L-aspartate oxidase: nadB (NGM44_00010).
Step 2: Iminoaspartate <=> Quinolinate. Quinolinate + 2 H2O + Orthophosphate <=> Iminoaspartate + Glycerone phosphate (R04292, EC 2.5.1.72). Catalysed by quinolinate synthase: nadA (NGM44_00015).
Step 3: Quinolinate <=> Nicotinate D-ribonucleotide. Nicotinate D-ribonucleotide + Diphosphate + CO2 <=> Quinolinate + 5-Phospho-alpha-D-ribose 1-diphosphate (R03348, EC 2.4.2.19). Catalysed by nicotinate-nucleotide pyrophosphorylase (carboxylating): nadC (NGM44_00025).
Step 4: Nicotinate D-ribonucleotide <=> Deamino-NAD+. ATP + Nicotinate D-ribonucleotide <=> Diphosphate + Deamino-NAD+ (R03005, EC 2.7.7.1, 2.7.7.18). Catalysed by nicotinate-nucleotide adenylyltransferase: nadD (NGM44_04015); HTH-type transcriptional regulator, transcriptional repressor of NAD biosynthesis genes: nadR (NGM44_06590); bifunctional NMN adenylyltransferase/nudix hydrolase: NGM44_06545.
Step 5: Deamino-NAD+ <=> NAD+. ATP + Deamino-NAD+ + L-Glutamine + H2O <=> AMP + Diphosphate + NAD+ + L-Glutamate (R00257, EC 6.3.5.1). Catalysed by NAD+ synthase (glutamine-hydrolysing): NGM44_07780.

Pentose phosphate pathway, non-oxidative phase, fructose-6P => ribose-5P (module M00007, complete in this genome):
Step 1: D-Fructose 6-phosphate + D-Glyceraldehyde 3-phosphate <=> D-Erythrose 4-phosphate + D-Xylulose 5-phosphate (R01067, EC 2.2.1.1). Catalysed by transketolase: tkt (NGM44_08600).
Step 2: D-Erythrose 4-phosphate + D-Fructose 6-phosphate <=> Sedoheptulose 7-phosphate + D-Glyceraldehyde 3-phosphate. Sedoheptulose 7-phosphate + D-Glyceraldehyde 3-phosphate <=> D-Erythrose 4-phosphate + D-Fructose 6-phosphate (R08575, EC 2.2.1.2). Catalysed by transaldolase: NGM44_00355.
Step 3: Sedoheptulose 7-phosphate + D-Glyceraldehyde 3-phosphate <=> D-Ribose 5-phosphate + D-Xylulose 5-phosphate (R01641, EC 2.2.1.1). Catalysed by transketolase: tkt.
Step 4: D-Xylulose 5-phosphate <=> D-Ribulose 5-phosphate. D-Ribulose 5-phosphate <=> D-Xylulose 5-phosphate (R01529, EC 5.1.3.1). Catalysed by ribulose-phosphate 3-epimerase: rpe (NGM44_00290).
Step 5: D-Ribulose 5-phosphate <=> D-Ribose 5-phosphate. D-Ribose 5-phosphate <=> D-Ribulose 5-phosphate (R01056, EC 5.3.1.6). Catalysed by ribose 5-phosphate isomerase A: rpiA (NGM44_00685).

Coenzyme A biosynthesis, pantothenate => CoA (module M00120, complete in this genome):
Step 1: Pantothenate <=> D-4'-Phosphopantothenate. ATP + Pantothenate <=> ADP + D-4'-Phosphopantothenate (R03018, EC 2.7.1.33). Catalysed by type III pantothenate kinase: NGM44_03095.
Step 2: D-4'-Phosphopantothenate <=> (R)-4'-Phosphopantothenoyl-L-cysteine. CTP + D-4'-Phosphopantothenate + L-Cysteine <=> CMP + Diphosphate + (R)-4'-Phosphopantothenoyl-L-cysteine (R04231, EC 6.3.2.5). Catalysed by phosphopantothenoylcysteine decarboxylase / phosphopantothenate---cysteine ligase: coaBC (NGM44_08345).
Step 3: (R)-4'-Phosphopantothenoyl-L-cysteine <=> Pantetheine 4'-phosphate. (R)-4'-Phosphopantothenoyl-L-cysteine <=> Pantetheine 4'-phosphate + CO2 (R03269, EC 4.1.1.36). Catalysed by phosphopantothenoylcysteine decarboxylase / phosphopantothenate---cysteine ligase: coaBC.
Step 4: Pantetheine 4'-phosphate <=> Dephospho-CoA. ATP + Pantetheine 4'-phosphate <=> Diphosphate + Dephospho-CoA (R03035, EC 2.7.7.3). Catalysed by pantetheine-phosphate adenylyltransferase: coaD (NGM44_04885).
Step 5: Dephospho-CoA <=> CoA. ATP + Dephospho-CoA <=> ADP + CoA (R00130, EC 2.7.1.24). Catalysed by dephospho-CoA kinase: coaE (NGM44_04685).

Biotin biosynthesis, pimeloyl-ACP/CoA => biotin (module M00123, complete in this genome):
Step 1: Pimeloyl-[acyl-carrier protein] <=> 8-Amino-7-oxononanoate. Pimeloyl-[acyl-carrier protein] + L-Alanine <=> 8-Amino-7-oxononanoate + Acyl-carrier protein + CO2 (R10124, EC 2.3.1.47). Catalysed by 8-amino-7-oxononanoate synthase: NGM44_04065.
Step 2: New starting compound: Pimeloyl-CoA <=> 8-Amino-7-oxononanoate. Pimeloyl-CoA + L-Alanine <=> 8-Amino-7-oxononanoate + CoA + CO2 (R03210, EC 2.3.1.47). Catalysed by 8-amino-7-oxononanoate synthase: NGM44_04065.
Step 3: 8-Amino-7-oxononanoate <=> 7,8-Diaminononanoate. S-Adenosyl-L-methionine + 8-Amino-7-oxononanoate <=> S-Adenosyl-4-methylthio-2-oxobutanoate + 7,8-Diaminononanoate (R03231, EC 2.6.1.62). Catalysed by adenosylmethionine---8-amino-7-oxononanoate aminotransferase: bioA (NGM44_04070).
Step 4: 7,8-Diaminononanoate <=> Dethiobiotin. ATP + 7,8-Diaminononanoate + CO2 <=> ADP + Orthophosphate + Dethiobiotin (R03182, EC 6.3.3.3). Catalysed by dethiobiotin synthetase: bioD (NGM44_04055).
Step 5: Dethiobiotin <=> Biotin. Dethiobiotin + Sulfur donor + 2 S-Adenosyl-L-methionine + 2 e- + 2 H+ <=> Biotin + 2 L-Methionine + 2 5'-Deoxyadenosine (R01078, EC 2.8.1.6). Catalysed by biotin synthase: bioB (NGM44_02825).

Molybdenum cofactor biosynthesis, GTP => molybdenum cofactor (module M00880, complete in this genome):
Step 1: GTP <=> (8S)-3',8-Cyclo-7,8-dihydroguanosine 5'-triphosphate. GTP + S-Adenosyl-L-methionine + Reduced acceptor <=> (8S)-3',8-Cyclo-7,8-dihydroguanosine 5'-triphosphate + 5'-Deoxyadenosine + L-Methionine + Acceptor (R09394, EC 4.1.99.22). Catalysed by GTP 3',8-cyclase: moaA (NGM44_10510).
Step 2: (8S)-3',8-Cyclo-7,8-dihydroguanosine 5'-triphosphate <=> Precursor Z. (8S)-3',8-Cyclo-7,8-dihydroguanosine 5'-triphosphate + H2O <=> Precursor Z + Diphosphate (R11372, EC 4.6.1.17). Catalysed by cyclic pyranopterin monophosphate synthase: moaC (NGM44_10525).
Step 3: Precursor Z <=> Molybdopterin. Precursor Z + 2 Thiocarboxy-[sulfur-carrier protein] <=> Molybdopterin + 2 Sulfur-carrier protein (R09395, EC 2.8.1.12). Catalysed by molybdopterin synthase catalytic subunit: NGM44_10535.
Step 4: Molybdopterin <=> Adenylated molybdopterin. ATP + Molybdopterin <=> Diphosphate + Adenylated molybdopterin (R09726, EC 2.7.7.75). Catalysed by molybdopterin adenylyltransferase: moaB (NGM44_10515).
Step 5: Adenylated molybdopterin <=> Molybdoenzyme molybdenum cofactor. Adenylated molybdopterin + Molybdate <=> Molybdoenzyme molybdenum cofactor + AMP + H2O (R09735, EC 2.10.1.1). Catalysed by molybdopterin molybdotransferase: NGM44_10565.

Adenine ribonucleotide biosynthesis, IMP => ADP,ATP (module M00049, complete in this genome):
Step 1: IMP <=> N6-(1,2-Dicarboxyethyl)-AMP. GTP + IMP + L-Aspartate <=> GDP + Orthophosphate + N6-(1,2-Dicarboxyethyl)-AMP (R01135, EC 6.3.4.4). Catalysed by adenylosuccinate synthase: NGM44_09490.
Step 2: N6-(1,2-Dicarboxyethyl)-AMP <=> AMP. N6-(1,2-Dicarboxyethyl)-AMP <=> Fumarate + AMP (R01083, EC 4.3.2.2). Catalysed by adenylosuccinate lyase: purB.
Step 3: AMP <=> ADP. ATP + AMP <=> 2 ADP (R00127, EC 2.7.4.3). Catalysed by adenylate kinase: adk (NGM44_01615).
Step 4: ADP <=> ATP. ATP + NDP <=> ADP + Nucleoside triphosphate (R00331, EC 2.7.4.6). Catalysed by nucleoside-diphosphate kinase: ndk.

CMP-KDO biosynthesis, ribulose-5P => CMP-KDO (module M00063, complete in this genome):
Step 1: D-Ribulose 5-phosphate <=> D-Arabinose 5-phosphate. D-Arabinose 5-phosphate <=> D-Ribulose 5-phosphate (R01530, EC 5.3.1.13). Catalysed by arabinose-5-phosphate isomerase: NGM44_10055.
Step 2: D-Arabinose 5-phosphate <=> 3-Deoxy-D-manno-octulosonate 8-phosphate. 3-Deoxy-D-manno-octulosonate 8-phosphate + Orthophosphate <=> Phosphoenolpyruvate + D-Arabinose 5-phosphate + H2O (R03254, EC 2.5.1.55). Catalysed by 2-dehydro-3-deoxyphosphooctonate aldolase (KDO 8-P synthase): kdsA (NGM44_08700).
Step 3: 3-Deoxy-D-manno-octulosonate 8-phosphate <=> 3-Deoxy-D-manno-octulosonate. 3-Deoxy-D-manno-octulosonate 8-phosphate + H2O <=> 3-Deoxy-D-manno-octulosonate + Orthophosphate (R03350, EC 3.1.3.45). Catalysed by 3-deoxy-D-manno-octulosonate 8-phosphate phosphatase (KDO 8-P phosphatase): NGM44_10060.
Step 4: 3-Deoxy-D-manno-octulosonate <=> CMP-3-deoxy-D-manno-octulosonate. CTP + 3-Deoxy-D-manno-octulosonate <=> Diphosphate + CMP-3-deoxy-D-manno-octulosonate (R03351, EC 2.7.7.38). Catalysed by 3-deoxy-manno-octulosonate cytidylyltransferase (CMP-KDO synthetase): kdsB (NGM44_01835).

Glycine cleavage system (module M00621, complete in this genome):
Step 1: Glycine + Lipoylprotein <=> [Protein]-S8-aminomethyldihydrolipoyllysine + CO2 (R03425, EC 1.4.4.2). Catalysed by glycine cleavage system P protein (glycine dehydrogenase): gcvP (NGM44_09275).
Step 2: [Protein]-S8-aminomethyldihydrolipoyllysine + Tetrahydrofolate <=> Dihydrolipoylprotein + 5,10-Methylenetetrahydrofolate + Ammonia (R04125, EC 2.1.2.10). Catalysed by glycine cleavage system T protein (aminomethyltransferase): gcvT (NGM44_09290).
Step 3: Dihydrolipoylprotein <=> Lipoylprotein. Dihydrolipoylprotein + NAD+ <=> Lipoylprotein + NADH + H+ (R03815, EC 1.8.1.4). Catalysed by dihydrolipoyl dehydrogenase: lpdA.
Step 4: From the substrate of step 2: Glycine + Tetrahydrofolate <=> Ammonia + 5,10-Methylenetetrahydrofolate. Glycine + Tetrahydrofolate + NAD+ <=> 5,10-Methylenetetrahydrofolate + Ammonia + CO2 + NADH + H+ (R01221, EC 1.4.1.27). Catalysed by glycine cleavage system P protein (glycine dehydrogenase): gcvP; dihydrolipoyl dehydrogenase: lpdA; glycine cleavage system T protein (aminomethyltransferase): gcvT; glycine cleavage system H protein: gcvH (NGM44_09285).

Leucine biosynthesis, 2-oxoisovalerate => 2-oxoisocaproate (module M00432, complete in this genome):
Step 1: 3-Methyl-2-oxobutanoic acid + Acetyl-CoA <=> alpha-Isopropylmalate. alpha-Isopropylmalate + CoA <=> Acetyl-CoA + 3-Methyl-2-oxobutanoic acid + H2O (R01213, EC 2.3.3.13). Catalysed by 2-isopropylmalate synthase: leuA (NGM44_00120).
Step 2: alpha-Isopropylmalate => (2R,3S)-3-Isopropylmalate. alpha-Isopropylmalate <=> 2-Isopropylmaleate + H2O (R03968, EC 4.2.1.33). Catalysed by 3-isopropylmalate/(R)-2-methylmalate dehydratase large subunit: leuC (NGM44_00490); 3-isopropylmalate/(R)-2-methylmalate dehydratase small subunit: leuD (NGM44_00480). Then: (2R,3S)-3-Isopropylmalate <=> 2-Isopropylmaleate + H2O (R04001, EC 4.2.1.33). Catalysed by 3-isopropylmalate/(R)-2-methylmalate dehydratase large subunit: leuC; 3-isopropylmalate/(R)-2-methylmalate dehydratase small subunit: leuD.
Step 3: (2R,3S)-3-Isopropylmalate <=> 4-Methyl-2-oxopentanoate. (2R,3S)-3-Isopropylmalate + NAD+ <=> (2S)-2-Isopropyl-3-oxosuccinate + NADH + H+ (R04426, EC 1.1.1.85). Catalysed by 3-isopropylmalate dehydrogenase: leuB (NGM44_00475). Then: 4-Methyl-2-oxopentanoate + CO2 <=> (2S)-2-Isopropyl-3-oxosuccinate (R01652). Non-enzymatic.

dTDP-L-Rha biosynthesis, Glc-1P => dTDP-L-Rha (module M00793, complete in this genome):
Step 1: D-Glucose 1-phosphate <=> dTDP-glucose. dTTP + D-Glucose 1-phosphate <=> Diphosphate + dTDP-glucose (R02328, EC 2.7.7.24). Catalysed by glucose-1-phosphate thymidylyltransferase: rfbA (NGM44_00580).
Step 2: dTDP-glucose <=> dTDP-4-oxo-6-deoxy-D-glucose. dTDP-glucose <=> dTDP-4-oxo-6-deoxy-D-glucose + H2O (R06513, EC 4.2.1.46). Catalysed by dTDP-glucose 4,6-dehydratase: rfbB (NGM44_00570).
Step 3: dTDP-4-oxo-6-deoxy-D-glucose <=> dTDP-4-dehydro-beta-L-rhamnose (R06514, EC 5.1.3.13). Catalysed by dTDP-4-dehydrorhamnose 3,5-epimerase: rfbC (NGM44_00585).
Step 4: dTDP-4-dehydro-beta-L-rhamnose <=> dTDP-L-rhamnose. dTDP-L-rhamnose + NADP+ <=> dTDP-4-dehydro-beta-L-rhamnose + NADPH + H+ (R02777, EC 1.1.1.133). Catalysed by dTDP-4-dehydrorhamnose reductase: rfbD (NGM44_00575).

Lipoic acid biosynthesis, plants and bacteria, octanoyl-ACP => dihydrolipoyl-E2/H (module M00881, complete in this genome):
Step 1: Octanoyl-[acp] <=> [Lipoyl-carrier protein E2]-N6-octanoyl-L-lysine. Octanoyl-[acp] + Lipoyl-carrier protein E2 <=> [Lipoyl-carrier protein E2]-N6-octanoyl-L-lysine + Acyl-carrier protein (R12427, EC 2.3.1.181). Catalysed by lipoyl(octanoyl) transferase: lipB (NGM44_00655).
Step 2: [Lipoyl-carrier protein E2]-N6-octanoyl-L-lysine <=> Enzyme N6-(dihydrolipoyl)lysine. [Lipoyl-carrier protein E2]-N6-octanoyl-L-lysine + [Fe-S] cluster scaffold protein carrying a [4Fe-4S]2+ cluster + 2 S-Adenosyl-L-methionine + 2 Reduced [2Fe-2S] ferredoxin + 8 H+ <=> Enzyme N6-(dihydrolipoyl)lysine + [Fe-S] cluster scaffold protein + 2 Hydrogen sulfide + 4 Fe2+ + 2 L-Methionine + 2 5'-Deoxyadenosine + 2 Oxidized [2Fe-2S] ferredoxin (R12423, EC 2.8.1.8). Catalysed by lipoyl synthase: lipA (NGM44_07580).
Step 3: From the substrate of step 1: Octanoyl-[acp] <=> [Glycine cleavage system H]-N6-octanoyl-L-lysine. Octanoyl-[acp] + Glycine cleavage system H <=> [Glycine cleavage system H]-N6-octanoyl-L-lysine + Acyl-carrier protein (R12428, EC 2.3.1.181). Catalysed by lipoyl(octanoyl) transferase: lipB.
Step 4: [Glycine cleavage system H]-N6-octanoyl-L-lysine <=> Dihydrolipoylprotein. [Glycine cleavage system H]-N6-octanoyl-L-lysine + [Fe-S] cluster scaffold protein carrying a [4Fe-4S]2+ cluster + 2 S-Adenosyl-L-methionine + 2 Reduced [2Fe-2S] ferredoxin + 8 H+ <=> Dihydrolipoylprotein + [Fe-S] cluster scaffold protein + 2 Hydrogen sulfide + 4 Fe2+ + 2 L-Methionine + 2 5'-Deoxyadenosine + 2 Oxidized [2Fe-2S] ferredoxin (R12424, EC 2.8.1.8). Catalysed by lipoyl synthase: lipA.

UDP-MurNAc biosynthesis, anhMurNAc => UDP-MurNAc (module M00996, complete in this genome):
Step 1: 1,6-Anhydro-N-acetyl-beta-muramate <=> N-Acetylmuramic acid 6-phosphate. ATP + 1,6-Anhydro-N-acetyl-beta-muramate + H2O <=> ADP + N-Acetylmuramic acid 6-phosphate (R12755, EC 2.7.1.170). Catalysed by anhydro-N-acetylmuramic acid kinase: NGM44_05275.
Step 2: N-Acetylmuramic acid 6-phosphate <=> N-Acetylmuramate. N-Acetylmuramic acid 6-phosphate + H2O <=> N-Acetylmuramate + Orthophosphate (R11785, EC 3.1.3.105). Catalysed by N-acetyl-D-muramate 6-phosphate phosphatase: NGM44_05185.
Step 3: N-Acetylmuramate <=> N-Acetylmuramic acid alpha-1-phosphate. N-Acetylmuramate + ATP <=> N-Acetylmuramic acid alpha-1-phosphate + ADP (R11024, EC 2.7.1.221). Catalysed by N-acetylmuramate 1-kinase: NGM44_10405.
Step 4: N-Acetylmuramic acid alpha-1-phosphate <=> UDP-N-acetylmuramate. N-Acetylmuramic acid alpha-1-phosphate + UTP <=> UDP-N-acetylmuramate + Diphosphate (R11025, EC 2.7.7.99). Catalysed by N-acetyl-alpha-D-muramate 1-phosphate uridylyltransferase: NGM44_10400.

Serine biosynthesis, glycerate-3P => serine (module M00020, complete in this genome):
Step 1: 3-Phospho-D-glycerate <=> 3-Phosphonooxypyruvate. 3-Phospho-D-glycerate + NAD+ <=> 3-Phosphonooxypyruvate + NADH + H+ (R01513, EC 1.1.1.95). Catalysed by D-3-phosphoglycerate dehydrogenase / 2-oxoglutarate reductase: serA (NGM44_03695).
